One subsystem of 2775506928_genes (wtscott31/megasphaera-mjr8396c-gem), a genome-scale metabolic model of an organism or community that the file does not name: 3 reactions and 2 genes.

- ATP + Carbamate <=> ADP + Carbamoylphosphate in the cytosol. ATP:carbamate phosphotransferase (EC 2.7.2.2), encoded by 2776382112.
- Carbamoylphosphate + Ornithine => Phosphate + H+ + Citrulline in the cytosol. Carbamoyl-phosphate:L-ornithine carbamoyltransferase (EC 2.1.3.3), encoded by 2776382917.
- 2 H+ + Carbamate <=> CO2 + NH3 in the cytosol. carbamate hydro-lyase (EC 3.5.1.110, 4.2.1.104), no gene assigned.

Genes: 2776382112, 2776382917

Subsystem: L-citrulline degradation